# Biosynthesis of amino acids - Dactylosporangium vinaceum NRRL B-16293
KEGG pathway dmat01230
Organism: Dactylosporangium vinaceum NRRL B-16293 (Prokaryotes > Bacteria > Actinomycetota > Dactylosporangium)
Derived from the reference map by orthology, which does not show that the pathway is active here.
Class: Pathway map

[Valine/isoleucine biosynthesis, pyruvate => valine / 2-oxobutanoate => isoleucine (module M00019, complete in this genome)]
(1) Pyruvate => (S)-2-Acetolactate. (S)-2-Acetolactate + CO2 <=> 2 Pyruvate (R00226, EC 2.2.1.6). Catalysed by acetolactate synthase I/II/III large subunit: Dmats_07420; acetolactate synthase I/III small subunit: ilvN (Dmats_07415).
(2) (S)-2-Acetolactate <=> 3-Hydroxy-3-methyl-2-oxobutanoic acid (R05071, EC 1.1.1.86). Catalysed by ketol-acid reductoisomerase: ilvC (Dmats_07410).
(3) 3-Hydroxy-3-methyl-2-oxobutanoic acid => (R)-2,3-Dihydroxy-3-methylbutanoate. (R)-2,3-Dihydroxy-3-methylbutanoate + NADP+ <=> 3-Hydroxy-3-methyl-2-oxobutanoic acid + NADPH + H+ (R04440, EC 1.1.1.86). Catalysed by ketol-acid reductoisomerase: ilvC.
  Alternative to steps 2-3: (S)-2-Acetolactate => (R)-2,3-Dihydroxy-3-methylbutanoate. (R)-2,3-Dihydroxy-3-methylbutanoate + NADP+ <=> (S)-2-Acetolactate + NADPH + H+ (R04439, EC 1.1.1.86). Catalysed by ketol-acid reductoisomerase: ilvC.
(4) (R)-2,3-Dihydroxy-3-methylbutanoate => 3-Methyl-2-oxobutanoic acid. (R)-2,3-Dihydroxy-3-methylbutanoate <=> 3-Methyl-2-oxobutanoic acid + H2O (R04441, EC 4.2.1.9). Catalysed by dihydroxy-acid dehydratase: ilvD (Dmats_07425).
(5) 3-Methyl-2-oxobutanoic acid <=> L-Valine. L-Valine + 2-Oxoglutarate <=> 3-Methyl-2-oxobutanoic acid + L-Glutamate (R01214, EC 2.6.1.42). Catalysed by branched-chain amino acid aminotransferase: Dmats_07450, Dmats_40780, Dmats_45085.
(6) New starting compound: 2-Oxobutanoate => (S)-2-Aceto-2-hydroxybutanoate. Pyruvate + 2-Oxobutanoate <=> (S)-2-Aceto-2-hydroxybutanoate + CO2 (R08648, EC 2.2.1.6). Catalysed by acetolactate synthase I/II/III large subunit: Dmats_07420; acetolactate synthase I/III small subunit: ilvN.
(7) (S)-2-Aceto-2-hydroxybutanoate <=> (R)-3-Hydroxy-3-methyl-2-oxopentanoate (R05069, EC 1.1.1.86). Catalysed by ketol-acid reductoisomerase: ilvC.
(8) (R)-3-Hydroxy-3-methyl-2-oxopentanoate => (R)-2,3-Dihydroxy-3-methylpentanoate. (R)-2,3-Dihydroxy-3-methylpentanoate + NADP+ <=> (R)-3-Hydroxy-3-methyl-2-oxopentanoate + NADPH + H+ (R05068, EC 1.1.1.86). Catalysed by ketol-acid reductoisomerase: ilvC.
(9) (R)-2,3-Dihydroxy-3-methylpentanoate => (S)-3-Methyl-2-oxopentanoic acid. (R)-2,3-Dihydroxy-3-methylpentanoate <=> (S)-3-Methyl-2-oxopentanoic acid + H2O (R05070, EC 4.2.1.9). Catalysed by dihydroxy-acid dehydratase: ilvD.
(10) (S)-3-Methyl-2-oxopentanoic acid <=> L-Isoleucine. L-Isoleucine + 2-Oxoglutarate <=> (S)-3-Methyl-2-oxopentanoic acid + L-Glutamate (R02199, EC 2.6.1.42). Catalysed by branched-chain amino acid aminotransferase: Dmats_07450, Dmats_40780, Dmats_45085.

[Lysine biosynthesis, succinyl-DAP pathway, aspartate => lysine (module M00016, complete in this genome)]
(1) L-Aspartate => 4-Phospho-L-aspartate. ATP + L-Aspartate <=> ADP + 4-Phospho-L-aspartate (R00480, EC 2.7.2.4). Catalysed by aspartate kinase: Dmats_45315.
(2) 4-Phospho-L-aspartate => L-Aspartate 4-semialdehyde. L-Aspartate 4-semialdehyde + Orthophosphate + NADP+ <=> 4-Phospho-L-aspartate + NADPH + H+ (R02291, EC 1.2.1.11). Catalysed by aspartate-semialdehyde dehydrogenase: Dmats_39305, Dmats_45310.
(3) L-Aspartate 4-semialdehyde => (2S,4S)-4-Hydroxy-2,3,4,5-tetrahydrodipicolinate. L-Aspartate 4-semialdehyde + Pyruvate <=> (2S,4S)-4-Hydroxy-2,3,4,5-tetrahydrodipicolinate + H2O (R10147, EC 4.3.3.7). Catalysed by 4-hydroxy-tetrahydrodipicolinate synthase: dapA (Dmats_08215), Dmats_30760.
(4) (2S,4S)-4-Hydroxy-2,3,4,5-tetrahydrodipicolinate => 2,3,4,5-Tetrahydrodipicolinate. 2,3,4,5-Tetrahydrodipicolinate + NAD+ + H2O <=> (2S,4S)-4-Hydroxy-2,3,4,5-tetrahydrodipicolinate + NADH + H+ (R04198, EC 1.17.1.8). Catalysed by 4-hydroxy-tetrahydrodipicolinate reductase: Dmats_08185, Dmats_20300. Alternatively: 2,3,4,5-Tetrahydrodipicolinate + NADP+ + H2O <=> (2S,4S)-4-Hydroxy-2,3,4,5-tetrahydrodipicolinate + NADPH + H+ (R04199, EC 1.17.1.8). Catalysed by 4-hydroxy-tetrahydrodipicolinate reductase: Dmats_08185, Dmats_20300.
(5) 2,3,4,5-Tetrahydrodipicolinate => N-Succinyl-2-L-amino-6-oxoheptanedioate. Succinyl-CoA + 2,3,4,5-Tetrahydrodipicolinate + H2O <=> CoA + N-Succinyl-2-L-amino-6-oxoheptanedioate (R04365, EC 2.3.1.117). Catalysed by 2,3,4,5-tetrahydropyridine-2,6-dicarboxylate N-succinyltransferase: Dmats_04800.
(6) N-Succinyl-2-L-amino-6-oxoheptanedioate => N-Succinyl-LL-2,6-diaminoheptanedioate. N-Succinyl-LL-2,6-diaminoheptanedioate + 2-Oxoglutarate <=> N-Succinyl-2-L-amino-6-oxoheptanedioate + L-Glutamate (R04475, EC 2.6.1.17). Catalysed by acetylornithine/N-succinyldiaminopimelate aminotransferase: Dmats_36545; N-succinyldiaminopimelate aminotransferase: Dmats_07915.
(7) N-Succinyl-LL-2,6-diaminoheptanedioate => LL-2,6-Diaminoheptanedioate. N-Succinyl-LL-2,6-diaminoheptanedioate + H2O <=> Succinate + LL-2,6-Diaminoheptanedioate (R02734, EC 3.5.1.18). Catalysed by succinyl-diaminopimelate desuccinylase: Dmats_04810.
(8) LL-2,6-Diaminoheptanedioate <=> meso-2,6-Diaminoheptanedioate (R02735, EC 5.1.1.7). Catalysed by diaminopimelate epimerase: Dmats_08460.
(9) meso-2,6-Diaminoheptanedioate => L-Lysine. meso-2,6-Diaminoheptanedioate <=> L-Lysine + CO2 (R00451, EC 4.1.1.20). Catalysed by diaminopimelate decarboxylase: lysA (Dmats_06710), Dmats_33545.

[Methionine biosynthesis, aspartate => homoserine => methionine (module M00017, complete in this genome)]
(1) L-Aspartate => 4-Phospho-L-aspartate. Reaction R00480 (Dmats_45315), as in step 1 of module M00016.
(2) 4-Phospho-L-aspartate => L-Aspartate 4-semialdehyde. Reaction R02291 (Dmats_39305, Dmats_45310), as in step 2 of module M00016.
(3) L-Aspartate 4-semialdehyde => L-Homoserine. L-Homoserine + NAD+ <=> L-Aspartate 4-semialdehyde + NADH + H+ (R01773, EC 1.1.1.3). Catalysed by homoserine dehydrogenase: Dmats_06715. Alternatively: L-Homoserine + NADP+ <=> L-Aspartate 4-semialdehyde + NADPH + H+ (R01775, EC 1.1.1.3). Catalysed by homoserine dehydrogenase: Dmats_06715.
(4) L-Homoserine => O-Succinyl-L-homoserine. Succinyl-CoA + L-Homoserine <=> CoA + O-Succinyl-L-homoserine (R01777, EC 2.3.1.46). Catalysed by homoserine O-acetyltransferase/O-succinyltransferase: Dmats_24300.
(5) O-Succinyl-L-homoserine => L-Cystathionine. O-Succinyl-L-homoserine + L-Cysteine <=> L-Cystathionine + Succinate (R03260, EC 2.5.1.48). Catalysed by cystathionine gamma-synthase: Dmats_43640.
(6) From the product of step 3: L-Homoserine => O-Phospho-L-homoserine. ATP + L-Homoserine <=> ADP + O-Phospho-L-homoserine (R01771, EC 2.7.1.39). Catalysed by homoserine kinase: Dmats_06745; homoserine kinase type II: Dmats_25700.
(7) O-Phospho-L-homoserine => L-Cystathionine. Reaction R13363. No gene is listed for this step.
(8) L-Cystathionine => L-Homocysteine. L-Cystathionine + H2O <=> L-Homocysteine + Ammonia + Pyruvate (R01286, EC 4.4.1.13). Catalysed by cysteine-S-conjugate beta-lyase: Dmats_18095.
(9) L-Homocysteine => L-Methionine. 5-Methyltetrahydrofolate + L-Homocysteine <=> Tetrahydrofolate + L-Methionine (R00946, EC 2.1.1.13). Catalysed by 5-methyltetrahydrofolate--homocysteine methyltransferase: metH (Dmats_31845). Alternatively: 5-Methyltetrahydropteroyltri-L-glutamate + L-Homocysteine <=> Tetrahydropteroyltri-L-glutamate + L-Methionine (R04405, EC 2.1.1.14). Catalysed by 5-methyltetrahydropteroyltriglutamate--homocysteine methyltransferase: Dmats_09985.

[Histidine biosynthesis, PRPP => histidine (module M00026, complete in this genome)]
(1) 5-Phospho-alpha-D-ribose 1-diphosphate => 1-(5-Phospho-D-ribosyl)-ATP. 1-(5-Phospho-D-ribosyl)-ATP + Diphosphate <=> ATP + 5-Phospho-alpha-D-ribose 1-diphosphate (R01071, EC 2.4.2.17). Catalysed by ATP phosphoribosyltransferase: Dmats_36640.
(2) 1-(5-Phospho-D-ribosyl)-ATP => Phosphoribosyl-AMP. 1-(5-Phospho-D-ribosyl)-ATP + H2O <=> Phosphoribosyl-AMP + Diphosphate (R04035, EC 3.6.1.31). Catalysed by phosphoribosyl-ATP pyrophosphohydrolase: Dmats_36645.
(3) Phosphoribosyl-AMP => 5-(5-Phospho-D-ribosylaminoformimino)-1-(5-phosphoribosyl)-imidazole-4-carboxamide. Phosphoribosyl-AMP + H2O <=> 5-(5-Phospho-D-ribosylaminoformimino)-1-(5-phosphoribosyl)-imidazole-4-carboxamide (R04037, EC 3.5.4.19). Catalysed by phosphoribosyl-AMP cyclohydrolase: hisI (Dmats_38515).
(4) 5-(5-Phospho-D-ribosylaminoformimino)-1-(5-phosphoribosyl)-imidazole-4-carboxamide <=> N-(5'-Phospho-D-1'-ribulosylformimino)-5-amino-1-(5''-phospho-D-ribosyl)-4-imidazolecarboxamide (R04640, EC 5.3.1.16). Catalysed by phosphoribosyl isomerase A: priA (Dmats_38590).
(5) N-(5'-Phospho-D-1'-ribulosylformimino)-5-amino-1-(5''-phospho-D-ribosyl)-4-imidazolecarboxamide => D-erythro-1-(Imidazol-4-yl)glycerol 3-phosphate. N-(5'-Phospho-D-1'-ribulosylformimino)-5-amino-1-(5''-phospho-D-ribosyl)-4-imidazolecarboxamide + L-Glutamine <=> D-erythro-1-(Imidazol-4-yl)glycerol 3-phosphate + 1-(5'-Phosphoribosyl)-5-amino-4-imidazolecarboxamide + L-Glutamate (R04558, EC 4.3.2.10). Catalysed by imidazole glycerol-phosphate synthase subunit HisF: hisF (Dmats_38585); imidazole glycerol-phosphate synthase subunit HisH: hisH (Dmats_38600).
(6) D-erythro-1-(Imidazol-4-yl)glycerol 3-phosphate => 3-(Imidazol-4-yl)-2-oxopropyl phosphate. D-erythro-1-(Imidazol-4-yl)glycerol 3-phosphate <=> 3-(Imidazol-4-yl)-2-oxopropyl phosphate + H2O (R03457, EC 4.2.1.19). Catalysed by imidazoleglycerol-phosphate dehydratase: hisB (Dmats_38610).
(7) 3-(Imidazol-4-yl)-2-oxopropyl phosphate => L-Histidinol phosphate. L-Histidinol phosphate + 2-Oxoglutarate <=> 3-(Imidazol-4-yl)-2-oxopropyl phosphate + L-Glutamate (R03243, EC 2.6.1.9). Catalysed by histidinol-phosphate aminotransferase: hisC (Dmats_01365), Dmats_38615, Dmats_41050.
(8) L-Histidinol phosphate => L-Histidinol. L-Histidinol phosphate + H2O <=> L-Histidinol + Orthophosphate (R03013, EC 3.1.3.15). Catalysed by histidinol-phosphatase (PHP family): Dmats_13080; histidinol-phosphatase: hisN (Dmats_05880).
(9) L-Histidinol => L-Histidinal. L-Histidinol + NAD+ <=> L-Histidinal + NADH + H+ (R03012, EC 1.1.1.23). Catalysed by histidinol dehydrogenase: hisD (Dmats_38620).
(10) L-Histidinal => L-Histidine. L-Histidinal + H2O + NAD+ <=> L-Histidine + NADH + H+ (R01163, EC 1.1.1.23). Catalysed by histidinol dehydrogenase: hisD.

[Ornithine biosynthesis, glutamate => ornithine (module M00028, complete in this genome)]
(1) L-Glutamate => N-Acetyl-L-glutamate. Acetyl-CoA + L-Glutamate <=> CoA + N-Acetyl-L-glutamate (R00259, EC 2.3.1.1). Catalysed by amino-acid N-acetyltransferase: Dmats_43790; glutamate N-acetyltransferase / amino-acid N-acetyltransferase: argJ (Dmats_36555).
(2) N-Acetyl-L-glutamate => N-Acetyl-L-glutamate 5-phosphate. ATP + N-Acetyl-L-glutamate <=> ADP + N-Acetyl-L-glutamate 5-phosphate (R02649, EC 2.7.2.8). Catalysed by acetylglutamate kinase: argB (Dmats_36550).
(3) N-Acetyl-L-glutamate 5-phosphate => N-Acetyl-L-glutamate 5-semialdehyde. N-Acetyl-L-glutamate 5-semialdehyde + Orthophosphate + NADP+ <=> N-Acetyl-L-glutamate 5-phosphate + NADPH + H+ (R03443, EC 1.2.1.38). Catalysed by N-acetyl-gamma-glutamyl-phosphate reductase: Dmats_36560.
(4) N-Acetyl-L-glutamate 5-semialdehyde => N-Acetylornithine. N-Acetylornithine + 2-Oxoglutarate <=> N-Acetyl-L-glutamate 5-semialdehyde + L-Glutamate (R02283, EC 2.6.1.11). Catalysed by acetylornithine/N-succinyldiaminopimelate aminotransferase: Dmats_36545.
(5) N-Acetylornithine => L-Ornithine. N-Acetylornithine + H2O <=> Acetate + L-Ornithine (R00669, EC 3.5.1.16). Catalysed by acetylornithine deacetylase: Dmats_12085. Alternatively: N-Acetylornithine + L-Glutamate <=> L-Ornithine + N-Acetyl-L-glutamate (R02282, EC 2.3.1.35). Catalysed by glutamate N-acetyltransferase / amino-acid N-acetyltransferase: argJ.

[Glycolysis, core module involving three-carbon compounds (module M00002, complete in this genome)]
(1) Glycerone phosphate <=> D-Glyceraldehyde 3-phosphate. D-Glyceraldehyde 3-phosphate <=> Glycerone phosphate (R01015, EC 5.3.1.1). Catalysed by triosephosphate isomerase (TIM): tpiA (Dmats_09650).
(2) D-Glyceraldehyde 3-phosphate <=> 3-Phospho-D-glyceroyl phosphate. D-Glyceraldehyde 3-phosphate + Orthophosphate + NAD+ <=> 3-Phospho-D-glyceroyl phosphate + NADH + H+ (R01061, EC 1.2.1.12). Catalysed by glyceraldehyde 3-phosphate dehydrogenase (phosphorylating): gap (Dmats_09640), gap (Dmats_19075), gap (Dmats_23945).
(3) 3-Phospho-D-glyceroyl phosphate <=> 3-Phospho-D-glycerate. ATP + 3-Phospho-D-glycerate <=> ADP + 3-Phospho-D-glyceroyl phosphate (R01512, EC 2.7.2.3). Catalysed by phosphoglycerate kinase: Dmats_09645.
(4) 3-Phospho-D-glycerate <=> 2-Phospho-D-glycerate. 2-Phospho-D-glycerate <=> 3-Phospho-D-glycerate (R01518, EC 5.4.2.11). Catalysed by 2,3-bisphosphoglycerate-dependent phosphoglycerate mutase: Dmats_03310.
(5) 2-Phospho-D-glycerate <=> Phosphoenolpyruvate. 2-Phospho-D-glycerate <=> Phosphoenolpyruvate + H2O (R00658, EC 4.2.1.11). Catalysed by enolase 1/2/3: eno (Dmats_15075), eno (Dmats_43815).
(6) Phosphoenolpyruvate => Pyruvate. ATP + Pyruvate <=> ADP + Phosphoenolpyruvate (R00200, EC 2.7.1.40). Catalysed by pyruvate kinase: pyk (Dmats_09250).

[Pentose phosphate pathway, non-oxidative phase, fructose-6P => ribose-5P (module M00007, complete in this genome)]
(1) D-Fructose 6-phosphate + D-Glyceraldehyde 3-phosphate <=> D-Erythrose 4-phosphate + D-Xylulose 5-phosphate (R01067, EC 2.2.1.1). Catalysed by transketolase: Dmats_09695, Dmats_33165, Dmats_33170.
(2) D-Erythrose 4-phosphate + D-Fructose 6-phosphate <=> Sedoheptulose 7-phosphate + D-Glyceraldehyde 3-phosphate. Sedoheptulose 7-phosphate + D-Glyceraldehyde 3-phosphate <=> D-Erythrose 4-phosphate + D-Fructose 6-phosphate (R08575, EC 2.2.1.2). Catalysed by transaldolase: tal (Dmats_09690), tal (Dmats_43390).
(3) Sedoheptulose 7-phosphate + D-Glyceraldehyde 3-phosphate <=> D-Ribose 5-phosphate + D-Xylulose 5-phosphate (R01641, EC 2.2.1.1). Catalysed by transketolase: Dmats_09695, Dmats_33165, Dmats_33170.
(4) D-Xylulose 5-phosphate <=> D-Ribulose 5-phosphate. D-Ribulose 5-phosphate <=> D-Xylulose 5-phosphate (R01529, EC 5.1.3.1). Catalysed by ribulose-phosphate 3-epimerase: rpe (Dmats_36695).
(5) D-Ribulose 5-phosphate <=> D-Ribose 5-phosphate. D-Ribose 5-phosphate <=> D-Ribulose 5-phosphate (R01056, EC 5.3.1.6). Catalysed by ribose 5-phosphate isomerase B: Dmats_13180, Dmats_42455.

[Citrate cycle, first carbon oxidation, oxaloacetate => 2-oxoglutarate (module M00010, complete in this genome)]
(1) Oxaloacetate + Acetyl-CoA => Citrate. Citrate + CoA <=> Acetyl-CoA + H2O + Oxaloacetate (R00351, EC 2.3.3.1, 2.3.3.3). Catalysed by citrate synthase: Dmats_11110, Dmats_28005, Dmats_40235, Dmats_45195; citrate (Re)-synthase: Dmats_40240.
(2) Citrate => Isocitrate. Citrate <=> cis-Aconitate + H2O (R01325, EC 4.2.1.3). Catalysed by aconitate hydratase: Dmats_09925. Then: Isocitrate <=> cis-Aconitate + H2O (R01900, EC 4.2.1.3). Catalysed by aconitate hydratase: Dmats_09925. Alternatively: Citrate <=> Isocitrate (R01324, EC 4.2.1.3). Catalysed by aconitate hydratase: Dmats_09925.
(3) Isocitrate => 2-Oxoglutarate. Isocitrate + NADP+ <=> Oxalosuccinate + NADPH + H+ (R01899, EC 1.1.1.42). Catalysed by isocitrate dehydrogenase: Dmats_43925. Then: Oxalosuccinate <=> 2-Oxoglutarate + CO2 (R00268, EC 1.1.1.42). Catalysed by isocitrate dehydrogenase: Dmats_43925. Alternatively: Isocitrate + NADP+ <=> 2-Oxoglutarate + CO2 + NADPH + H+ (R00267, EC 1.1.1.42). Catalysed by isocitrate dehydrogenase: Dmats_43925.

[Proline biosynthesis, glutamate => proline (module M00015, complete in this genome)]
(1) L-Glutamate => L-Glutamyl 5-phosphate. ATP + L-Glutamate <=> ADP + L-Glutamyl 5-phosphate (R00239, EC 2.7.2.11). Catalysed by glutamate 5-kinase: proB (Dmats_35600), Dmats_44665.
(2) L-Glutamyl 5-phosphate => L-Glutamate 5-semialdehyde. L-Glutamate 5-semialdehyde + Orthophosphate + NADP+ <=> L-Glutamyl 5-phosphate + NADPH + H+ (R03313, EC 1.2.1.41). Catalysed by glutamate-5-semialdehyde dehydrogenase: Dmats_11870, Dmats_35595.
(3) L-Glutamate 5-semialdehyde => (S)-1-Pyrroline-5-carboxylate. L-Glutamate 5-semialdehyde <=> (S)-1-Pyrroline-5-carboxylate + H2O (R03314). Non-enzymatic.
(4) (S)-1-Pyrroline-5-carboxylate => L-Proline. L-Proline + NADP+ <=> (S)-1-Pyrroline-5-carboxylate + NADPH + H+ (R01251, EC 1.5.1.2). Catalysed by pyrroline-5-carboxylate reductase: proC (Dmats_39135).

[Arginine biosynthesis, ornithine => arginine (module M00844, complete in this genome)]
(1) Carbamoyl phosphate + L-Ornithine => L-Citrulline. Carbamoyl phosphate + L-Ornithine <=> Orthophosphate + L-Citrulline (R01398, EC 2.1.3.3). Catalysed by ornithine carbamoyltransferase: argF (Dmats_36540).
(2) L-Citrulline + L-Aspartate => N-(L-Arginino)succinate. ATP + L-Citrulline + L-Aspartate <=> AMP + Diphosphate + N-(L-Arginino)succinate (R01954, EC 6.3.4.5). Catalysed by argininosuccinate synthase: argG (Dmats_09560).
(3) N-(L-Arginino)succinate => L-Arginine + Fumarate. N-(L-Arginino)succinate <=> Fumarate + L-Arginine (R01086, EC 4.3.2.1). Catalysed by argininosuccinate lyase: argH (Dmats_32680), argH (Dmats_36530).

[Cysteine biosynthesis, homocysteine + serine => cysteine (module M00338, complete in this genome)]
(1) L-Serine + L-Homocysteine => L-Cystathionine. L-Serine + L-Homocysteine <=> L-Cystathionine + H2O (R01290, EC 4.2.1.22). Catalysed by cystathionine beta-synthase: Dmats_43685.
(2) L-Cystathionine => L-Cysteine. L-Cystathionine + H2O <=> L-Cysteine + Ammonia + 2-Oxobutanoate (R01001, EC 4.4.1.1). Catalysed by cystathionine gamma-lyase: Dmats_07640, Dmats_28655.

[Tryptophan biosynthesis, chorismate => tryptophan (module M00023, partly present)]
(1) Chorismate => Anthranilate. Chorismate + Ammonia <=> Anthranilate + Pyruvate + H2O (R00985, EC 4.1.3.27). Catalysed by anthranilate synthase component I: Dmats_38510. Alternatively: Chorismate + L-Glutamine <=> Anthranilate + Pyruvate + L-Glutamate (R00986, EC 4.1.3.27). Catalysed by anthranilate synthase component I: Dmats_38510.
(2) Anthranilate => N-(5-Phospho-D-ribosyl)anthranilate. N-(5-Phospho-D-ribosyl)anthranilate + Diphosphate <=> Anthranilate + 5-Phospho-alpha-D-ribose 1-diphosphate (R01073, EC 2.4.2.18). Catalysed by anthranilate phosphoribosyltransferase: trpD (Dmats_39355).
(3) N-(5-Phospho-D-ribosyl)anthranilate <=> 1-(2-Carboxyphenylamino)-1-deoxy-D-ribulose 5-phosphate (R03509, EC 5.3.1.24). Catalysed by phosphoribosyl isomerase A: priA.
(4) 1-(2-Carboxyphenylamino)-1-deoxy-D-ribulose 5-phosphate => Indoleglycerol phosphate. 1-(2-Carboxyphenylamino)-1-deoxy-D-ribulose 5-phosphate <=> Indoleglycerol phosphate + CO2 + H2O (R03508, EC 4.1.1.48). Catalysed by indole-3-glycerol phosphate synthase: trpC (Dmats_38490).
(5) Indoleglycerol phosphate => L-Tryptophan. L-Serine + Indoleglycerol phosphate <=> L-Tryptophan + D-Glyceraldehyde 3-phosphate + H2O (R02722, EC 4.2.1.20). Catalysed by tryptophan synthase alpha chain: Dmats_38480, trpA (Dmats_43565); tryptophan synthase beta chain: trpB (Dmats_38485), trpB (Dmats_43560); tryptophan synthase beta chain: Dmats_24835.

[Shikimate pathway, phosphoenolpyruvate + erythrose-4P => chorismate (module M00022, partly present)]
(1) Phosphoenolpyruvate + D-Erythrose 4-phosphate => 2-Dehydro-3-deoxy-D-arabino-heptonate 7-phosphate. Phosphoenolpyruvate + D-Erythrose 4-phosphate + H2O <=> 2-Dehydro-3-deoxy-D-arabino-heptonate 7-phosphate + Orthophosphate (R01826, EC 2.5.1.54). Catalysed by 3-deoxy-7-phosphoheptulonate synthase: Dmats_14740, Dmats_39050.
(2) 2-Dehydro-3-deoxy-D-arabino-heptonate 7-phosphate => 3-Dehydroquinate. 2-Dehydro-3-deoxy-D-arabino-heptonate 7-phosphate <=> 3-Dehydroquinate + Orthophosphate (R03083, EC 4.2.3.4). Catalysed by 3-dehydroquinate synthase: aroB (Dmats_36810).
(3) 3-Dehydroquinate => 3-Dehydroshikimate. Reaction R03084. No gene is listed for this step.
(4) 3-Dehydroshikimate => Shikimate. Reaction R02413. No gene is listed for this step.
(5) Shikimate => Shikimate 3-phosphate. ATP + Shikimate <=> ADP + Shikimate 3-phosphate (R02412, EC 2.7.1.71). Catalysed by shikimate kinase: Dmats_36815.
(6) Shikimate 3-phosphate => 5-O-(1-Carboxyvinyl)-3-phosphoshikimate. Phosphoenolpyruvate + Shikimate 3-phosphate <=> Orthophosphate + 5-O-(1-Carboxyvinyl)-3-phosphoshikimate (R03460, EC 2.5.1.19). Catalysed by 3-phosphoshikimate 1-carboxyvinyltransferase: Dmats_05895, aroA (Dmats_39600).
(7) 5-O-(1-Carboxyvinyl)-3-phosphoshikimate => Chorismate. 5-O-(1-Carboxyvinyl)-3-phosphoshikimate <=> Chorismate + Orthophosphate (R01714, EC 4.2.3.5). Catalysed by chorismate synthase: aroC (Dmats_36820).

[Phenylalanine biosynthesis, chorismate => phenylpyruvate => phenylalanine (module M00024, partly present)]
(1) Chorismate <=> Prephenate (R01715, EC 5.4.99.5). Catalysed by chorismate mutase: Dmats_44000.
(2) Prephenate => Phenylpyruvate. Prephenate <=> Phenylpyruvate + H2O + CO2 (R01373, EC 4.2.1.51). Catalysed by prephenate dehydratase: pheA (Dmats_47565).
(3) Phenylpyruvate => L-Phenylalanine. L-Phenylalanine + 2-Oxoglutarate <=> Phenylpyruvate + L-Glutamate (R00694, EC 2.6.1.9). Catalysed by histidinol-phosphate aminotransferase: hisC, Dmats_38615, Dmats_41050.

[Tyrosine biosynthesis, chorismate => HPP => tyrosine (module M00025, partly present)]
(1) Chorismate => Prephenate. Reaction R01715 (Dmats_44000), as in step 1 of module M00024.
(2) Prephenate => 3-(4-Hydroxyphenyl)pyruvate. Prephenate + NAD+ <=> 3-(4-Hydroxyphenyl)pyruvate + CO2 + NADH + H+ (R01728, EC 1.3.1.12). Catalysed by prephenate dehydrogenase: Dmats_45405.
(3) 3-(4-Hydroxyphenyl)pyruvate => L-Tyrosine. L-Tyrosine + 2-Oxoglutarate <=> 3-(4-Hydroxyphenyl)pyruvate + L-Glutamate (R00734, EC 2.6.1.9). Catalysed by histidinol-phosphate aminotransferase: hisC, Dmats_38615, Dmats_41050.

[Isoleucine biosynthesis, pyruvate => 2-oxobutanoate (module M00535, partly present)]
(1) Pyruvate => (R)-2-Methylmalate. Reaction R07399. No gene is listed for this step.
(2) (R)-2-Methylmalate => 2-Methylmaleate. (R)-2-Methylmalate <=> 2-Methylmaleate + H2O (R03896, EC 4.2.1.35). Catalysed by 3-isopropylmalate/(R)-2-methylmalate dehydratase large subunit: leuC (Dmats_07590), leuC (Dmats_20285); 3-isopropylmalate/(R)-2-methylmalate dehydratase small subunit: leuD (Dmats_07595), leuD (Dmats_20280).
(3) 2-Methylmaleate => D-erythro-3-Methylmalate. 2-Methylmaleate + H2O <=> D-erythro-3-Methylmalate (R03898, EC 4.2.1.35). Catalysed by 3-isopropylmalate/(R)-2-methylmalate dehydratase large subunit: leuC; 3-isopropylmalate/(R)-2-methylmalate dehydratase small subunit: leuD.
(4) D-erythro-3-Methylmalate => 2-Oxobutanoate. 2-Oxobutanoate + CO2 + NADH + H+ <=> D-erythro-3-Methylmalate + NAD+ (R00994, EC 1.1.1.85). Catalysed by 3-isopropylmalate dehydrogenase: Dmats_07445.

[Serine biosynthesis, glycerate-3P => serine (module M00020, partly present)]
(1) 3-Phospho-D-glycerate <=> 3-Phosphonooxypyruvate. 3-Phospho-D-glycerate + NAD+ <=> 3-Phosphonooxypyruvate + NADH + H+ (R01513, EC 1.1.1.95). Catalysed by D-3-phosphoglycerate dehydrogenase / 2-oxoglutarate reductase: serA (Dmats_07440), serA (Dmats_30590).
(2) 3-Phosphonooxypyruvate <=> O-Phospho-L-serine. O-Phospho-L-serine + 2-Oxoglutarate <=> 3-Phosphonooxypyruvate + L-Glutamate (R04173, EC 2.6.1.52). Catalysed by phosphoserine aminotransferase: Dmats_45200.
(3) O-Phospho-L-serine => L-Serine. Reaction R00582. No gene is listed for this step.

[Formaldehyde assimilation, ribulose monophosphate pathway (module M00345, partly present)]
(1) D-Ribulose 5-phosphate + Formaldehyde <=> D-arabino-Hex-3-ulose 6-phosphate. Reaction R05338. No gene is listed for this step.
(2) D-arabino-Hex-3-ulose 6-phosphate <=> D-Fructose 6-phosphate. Reaction R05339. No gene is listed for this step.
(3) D-Fructose 6-phosphate <=> D-Fructose 1,6-bisphosphate. ATP + D-Fructose 6-phosphate <=> ADP + D-Fructose 1,6-bisphosphate (R00756, EC 2.7.1.11). Catalysed by 6-phosphofructokinase 1: Dmats_14730; ATP-dependent phosphofructokinase / diphosphate-dependent phosphofructokinase: Dmats_39140.
(4) D-Fructose 1,6-bisphosphate <=> D-Glyceraldehyde 3-phosphate. D-Fructose 1,6-bisphosphate <=> Glycerone phosphate + D-Glyceraldehyde 3-phosphate (R01068, EC 4.1.2.13). Catalysed by fructose-bisphosphate aldolase, class II: Dmats_10005, fbaA (Dmats_47825); fructose-bisphosphate aldolase, class I: Dmats_27330.

[Further reactions]
  N-Acetyl-L-citrulline => L-Citrulline. N-Acetyl-L-citrulline + H2O <=> Acetate + L-Citrulline (R09107, EC 3.5.1.16). Catalysed by acetylornithine deacetylase: Dmats_12085.
  L-Threonine => 2-Oxobutanoate. L-Threonine <=> 2-Oxobutanoate + Ammonia (R00996, EC 4.3.1.19). Catalysed by threonine dehydratase: Dmats_10770, Dmats_31875, Dmats_43625, Dmats_46820.
  L-Methionine => S-Adenosyl-L-methionine. Orthophosphate + Diphosphate + S-Adenosyl-L-methionine <=> ATP + L-Methionine + H2O (R00177, EC 2.5.1.6). Catalysed by S-adenosylmethionine synthetase: metK (Dmats_24385), metK (Dmats_26595), metK (Dmats_36735).
  L-Arginine => L-Ornithine + Urea. L-Arginine + H2O <=> L-Ornithine + Urea (R00551, EC 3.5.3.1). Catalysed by arginase: Dmats_34655.
  O-Phospho-L-homoserine => L-Threonine. O-Phospho-L-homoserine + H2O <=> L-Threonine + Orthophosphate (R01466, EC 4.2.3.1). Catalysed by threonine synthase: Dmats_02420, Dmats_06720, thrC (Dmats_38185).
  L-Arogenate => L-Phenylalanine. L-Arogenate <=> L-Phenylalanine + H2O + CO2 (R00691, EC 4.2.1.51). Catalysed by prephenate dehydratase: pheA.
  O-Acetyl-L-serine + Hydrogen sulfide => L-Cysteine. O-Acetyl-L-serine + Hydrogen sulfide <=> L-Cysteine + Acetate (R00897, EC 2.5.1.47). Catalysed by cysteine synthase: Dmats_32675.
  D-Ribose 5-phosphate => 5-Phospho-alpha-D-ribose 1-diphosphate. ATP + D-Ribose 5-phosphate <=> AMP + 5-Phospho-alpha-D-ribose 1-diphosphate (R01049, EC 2.7.6.1). Catalysed by ribose-phosphate pyrophosphokinase: Dmats_04165, Dmats_23290.
  Pyruvate => Oxaloacetate. ATP + Pyruvate + HCO3- <=> ADP + Orthophosphate + Oxaloacetate (R00344, EC 6.4.1.1). Catalysed by pyruvate carboxylase subunit A: Dmats_00175.
  3-Methyl-2-oxobutanoic acid => alpha-Isopropylmalate. alpha-Isopropylmalate + CoA <=> Acetyl-CoA + 3-Methyl-2-oxobutanoic acid + H2O (R01213, EC 2.3.3.13). Catalysed by 2-isopropylmalate synthase: cimA (Dmats_07465), Dmats_20290, leuA (Dmats_45325).
  alpha-Isopropylmalate => (2R,3S)-3-Isopropylmalate. (2R,3S)-3-Isopropylmalate <=> alpha-Isopropylmalate (R10170, EC 4.2.1.33). Catalysed by 3-isopropylmalate/(R)-2-methylmalate dehydratase large subunit: leuC; 3-isopropylmalate/(R)-2-methylmalate dehydratase small subunit: leuD.
  (2R,3S)-3-Isopropylmalate => 4-Methyl-2-oxopentanoate. (2R,3S)-3-Isopropylmalate + NAD+ <=> 4-Methyl-2-oxopentanoate + CO2 + NADH + H+ (R10052, EC 1.1.1.85). Catalysed by 3-isopropylmalate dehydrogenase: Dmats_07445.
  L-Aspartate => L-Asparagine. ATP + L-Aspartate + L-Glutamine + H2O <=> AMP + Diphosphate + L-Asparagine + L-Glutamate (R00578, EC 6.3.5.4). Catalysed by asparagine synthase (glutamine-hydrolysing): asnB (Dmats_09935), asnB (Dmats_15635), asnB (Dmats_17935), asnB (Dmats_29335), asnB (Dmats_29830), asnB (Dmats_34050), asnB (Dmats_36455).
  L-Glutamate => L-Glutamine. ATP + L-Glutamate + Ammonia <=> ADP + Orthophosphate + L-Glutamine (R00253, EC 6.3.1.2). Catalysed by glutamine synthetase: Dmats_08050, glnA (Dmats_39530), glnA (Dmats_39545).
  L-Glutamine => L-Glutamate. 2 L-Glutamate + NADP+ <=> L-Glutamine + 2-Oxoglutarate + NADPH + H+ (R00114, EC 1.4.1.13). Catalysed by glutamate synthase (NADPH) large chain: gltB (Dmats_09210); glutamate synthase (NADPH) small chain: Dmats_09205.
  L-Threonine <=> Glycine. L-Threonine <=> Glycine + Acetaldehyde (R00751, EC 4.1.2.48). Catalysed by threonine aldolase: Dmats_29340, Dmats_39045.
  Glycine <=> L-Serine. 5,10-Methylenetetrahydrofolate + Glycine + H2O <=> Tetrahydrofolate + L-Serine (R00945, EC 2.1.2.1). Catalysed by glycine hydroxymethyltransferase: Dmats_06845, Dmats_07430, Dmats_13710.
  L-Serine => Pyruvate. L-Serine <=> Pyruvate + Ammonia (R00220, EC 4.3.1.19). Catalysed by threonine dehydratase: Dmats_10770, Dmats_31875, Dmats_43625, Dmats_46820.
  2-Oxoglutarate <=> L-Glutamate. L-Alanine + 2-Oxoglutarate <=> Pyruvate + L-Glutamate (R00258, EC 2.6.1.2). Catalysed by alanine-synthesizing transaminase: Dmats_31815.
  (S)-1-Pyrroline-5-carboxylate => L-Proline. L-Proline + NAD+ <=> (S)-1-Pyrroline-5-carboxylate + NADH + H+ (R01248, EC 1.5.1.2). Catalysed by pyrroline-5-carboxylate reductase: proC.
  O-Phospho-L-serine => L-Cysteine. O-Phospho-L-serine + Hydrogen sulfide <=> L-Cysteine + Orthophosphate (R07274, EC 2.5.1.47). Catalysed by cysteine synthase: Dmats_32675.
  L-Histidinol => L-Histidine. L-Histidinol + 2 NAD+ + H2O <=> L-Histidine + 2 NADH + 2 H+ (R01158, EC 1.1.1.23). Catalysed by histidinol dehydrogenase: hisD.
  L-Leucine <=> 4-Methyl-2-oxopentanoate. L-Leucine + 2-Oxoglutarate <=> 4-Methyl-2-oxopentanoate + L-Glutamate (R01090, EC 2.6.1.42). Catalysed by branched-chain amino acid aminotransferase: Dmats_07450, Dmats_40780, Dmats_45085.

[Modules complete in this genome]
  Valine/isoleucine biosynthesis, pyruvate => valine / 2-oxobutanoate => isoleucine (M00019)
  Histidine biosynthesis, PRPP => histidine (M00026)
  Ornithine biosynthesis, glutamate => ornithine (M00028)
  Cysteine biosynthesis, homocysteine + serine => cysteine (M00338)
  Citrate cycle, first carbon oxidation, oxaloacetate => 2-oxoglutarate (M00010)
  Glycolysis, core module involving three-carbon compounds (M00002)
  PRPP biosynthesis, ribose-5P => PRPP (M00005)
  Pentose phosphate pathway, non-oxidative phase, fructose-6P => ribose-5P (M00007)
  Proline biosynthesis, glutamate => proline (M00015)
  Lysine biosynthesis, succinyl-DAP pathway, aspartate => lysine (M00016)
  Methionine biosynthesis, aspartate => homoserine => methionine (M00017)
  Threonine biosynthesis, aspartate => homoserine => threonine (M00018)
  Isoleucine biosynthesis, threonine => 2-oxobutanoate => isoleucine (M00570)
  Leucine biosynthesis, 2-oxoisovalerate => 2-oxoisocaproate (M00432)
  Arginine biosynthesis, ornithine => arginine (M00844)
